Lipopolysaccharide biosynthesis - Erwinia sp. Ejp617
KEGG pathway erj00540
Organism: Erwinia sp. Ejp617 (Prokaryotes > Bacteria > Enterobacteria > Erwinia)
Projected from a reference pathway through KEGG orthologs, so not all of it need apply to this organism.
Class: Metabolism > Glycan biosynthesis and metabolism

[KDO2-lipid A biosynthesis, Raetz pathway, LpxL-LpxM type (module M00060, complete in this genome)]
(1) UDP-N-acetyl-alpha-D-glucosamine => UDP-3-O-(3-hydroxytetradecanoyl)-N-acetylglucosamine. (3R)-3-Hydroxytetradecanoyl-[acyl-carrier protein] + UDP-N-acetyl-alpha-D-glucosamine <=> Acyl-carrier protein + UDP-3-O-(3-hydroxytetradecanoyl)-N-acetylglucosamine (R04567, EC 2.3.1.129). Catalysed by UDP-N-acetylglucosamine acyltransferase: lpxA (EJP617_02070).
(2) UDP-3-O-(3-hydroxytetradecanoyl)-N-acetylglucosamine => UDP-3-O-(3-hydroxytetradecanoyl)-D-glucosamine. UDP-3-O-(3-hydroxytetradecanoyl)-N-acetylglucosamine + H2O <=> UDP-3-O-(3-hydroxytetradecanoyl)-D-glucosamine + Acetate (R04587, EC 3.5.1.108). Catalysed by UDP-3-O-[3-hydroxymyristoyl] N-acetylglucosamine deacetylase: lpxC (EJP617_03450).
(3) UDP-3-O-(3-hydroxytetradecanoyl)-D-glucosamine => UDP-2,3-bis(3-hydroxytetradecanoyl)glucosamine. UDP-3-O-(3-hydroxytetradecanoyl)-D-glucosamine + (3R)-3-Hydroxytetradecanoyl-[acyl-carrier protein] <=> UDP-2,3-bis(3-hydroxytetradecanoyl)glucosamine + Acyl-carrier protein (R04550, EC 2.3.1.191). Catalysed by UDP-3-O-[3-hydroxymyristoyl] glucosamine N-acyltransferase: lpxD (EJP617_02090).
(4) UDP-2,3-bis(3-hydroxytetradecanoyl)glucosamine => Lipid X. UDP-2,3-bis(3-hydroxytetradecanoyl)glucosamine + H2O <=> UMP + Lipid X (R04549, EC 3.6.1.54). Catalysed by UDP-2,3-diacylglucosamine hydrolase: lpxH (EJP617_21770).
(5) UDP-2,3-bis(3-hydroxytetradecanoyl)glucosamine + Lipid X => Lipid A disaccharide. UDP-2,3-bis(3-hydroxytetradecanoyl)glucosamine + Lipid X <=> UDP + Lipid A disaccharide (R04606, EC 2.4.1.182). Catalysed by lipid-A-disaccharide synthase: lpxB (EJP617_02060).
(6) Lipid A disaccharide => 2,3,2'3'-Tetrakis(3-hydroxytetradecanoyl)-D-glucosaminyl-1,6-beta-D-glucosamine 1,4'-bisphosphate. ATP + Lipid A disaccharide <=> ADP + 2,3,2'3'-Tetrakis(3-hydroxytetradecanoyl)-D-glucosaminyl-1,6-beta-D-glucosamine 1,4'-bisphosphate (R04657, EC 2.7.1.130). Catalysed by tetraacyldisaccharide 4'-kinase: lpxK (EJP617_24520).
(7) 2,3,2'3'-Tetrakis(3-hydroxytetradecanoyl)-D-glucosaminyl-1,6-beta-D-glucosamine 1,4'-bisphosphate => 3-Deoxy-D-manno-octulosonyl-lipid IV(A). 2,3,2'3'-Tetrakis(3-hydroxytetradecanoyl)-D-glucosaminyl-1,6-beta-D-glucosamine 1,4'-bisphosphate + CMP-3-deoxy-D-manno-octulosonate <=> 3-Deoxy-D-manno-octulosonyl-lipid IV(A) + CMP (R04658, EC 2.4.99.12). Catalysed by 3-deoxy-D-manno-octulosonic-acid transferase: kdtA (EJP617_12440).
(8) 3-Deoxy-D-manno-octulosonyl-lipid IV(A) => KDO2-lipid IVA. 3-Deoxy-D-manno-octulosonyl-lipid IV(A) + CMP-3-deoxy-D-manno-octulosonate <=> KDO2-lipid IVA + CMP (R05074, EC 2.4.99.13). Catalysed by 3-deoxy-D-manno-octulosonic-acid transferase: kdtA.
(9) KDO2-lipid IVA => Lauroyl-KDO2-lipid IV(A). Dodecanoyl-[acyl-carrier protein] + KDO2-lipid IVA <=> Lauroyl-KDO2-lipid IV(A) + Acyl-carrier protein (R05146, EC 2.3.1.241). Catalysed by Kdo2-lipid IVA lauroyltransferase/acyltransferase: htrB (EJP617_25360).
(10) Lauroyl-KDO2-lipid IV(A) => KDO2-lipid A. Tetradecanoyl-[acp] + Lauroyl-KDO2-lipid IV(A) <=> KDO2-lipid A + Acyl-carrier protein (R05075, EC 2.3.1.243). Catalysed by lauroyl-Kdo2-lipid IVA myristoyltransferase: msbB (EJP617_31290).

[Further reactions]
- 1-Dephospho-KDO2-lipid A => 1-PEtN-KDO2-lipid A. Phosphatidylethanolamine + 1-Dephospho-KDO2-lipid A <=> Diacylglycerol + 1-PEtN-KDO2-lipid A (R12202, EC 2.7.8.43). Catalysed by lipid A ethanolaminephosphotransferase: pmrC (EJP617_28350).
- Undecaprenyl phosphate alpha-L-Ara4N + 2,3,2'3'-Tetrakis(3-hydroxytetradecanoyl)-D-glucosaminyl-1,6-beta-D-glucosamine 1,4'-bisphosphate => Lipid IIA. Undecaprenyl phosphate alpha-L-Ara4N + 2,3,2'3'-Tetrakis(3-hydroxytetradecanoyl)-D-glucosaminyl-1,6-beta-D-glucosamine 1,4'-bisphosphate <=> Lipid IIA + di-trans,poly-cis-Undecaprenyl phosphate (R09773, EC 2.4.2.43). Catalysed by 4-amino-4-deoxy-L-arabinose transferase: yfbI (EJP617_22130).
- Lipid IIA => Lipid IIB. Palmitoylphosphatidylcholine + Lipid IIA <=> 2-Acyl-sn-glycero-3-phosphocholine + Lipid IIB (R12206, EC 2.3.1.251). Catalysed by lipid IVA palmitoyltransferase: pagP (EJP617_22300).
- 2,3,2'3'-Tetrakis(3-hydroxytetradecanoyl)-D-glucosaminyl-1,6-beta-D-glucosamine 1,4'-bisphosphate => Lipid IVB. Palmitoylphosphatidylcholine + 2,3,2'3'-Tetrakis(3-hydroxytetradecanoyl)-D-glucosaminyl-1,6-beta-D-glucosamine 1,4'-bisphosphate <=> 2-Acyl-sn-glycero-3-phosphocholine + Lipid IVB (R12187, EC 2.3.1.251). Catalysed by lipid IVA palmitoyltransferase: pagP.
- Undecaprenyl phosphate alpha-L-Ara4N + Lipid IVB => Lipid IIB. Undecaprenyl phosphate alpha-L-Ara4N + Lipid IVB <=> Lipid IIB + di-trans,poly-cis-Undecaprenyl phosphate (R12207, EC 2.4.2.43). Catalysed by 4-amino-4-deoxy-L-arabinose transferase: yfbI.
- Deacyl-lipid IVA => Deacyl-lipid IVB. Palmitoylphosphatidylcholine + Deacyl-lipid IVA <=> 2-Acyl-sn-glycero-3-phosphocholine + Deacyl-lipid IVB (R12200, EC 2.3.1.251). Catalysed by lipid IVA palmitoyltransferase: pagP.
- KDO2-lipid IVA => (9Z)-Hexadec-9-enoyl-KDO2-lipid IV(A). Hexadecenoyl-[acyl-carrier protein] + KDO2-lipid IVA <=> (9Z)-Hexadec-9-enoyl-KDO2-lipid IV(A) + Acyl-carrier protein (R10906, EC 2.3.1.242). Catalysed by KDO2-lipid IV(A) palmitoleoyltransferase: ddg (EJP617_14400).
- (9Z)-Hexadec-9-enoyl-KDO2-lipid IV(A) => Palmitoleoyl-myristoyl-KDO2-lipid A. Tetradecanoyl-[acp] + (9Z)-Hexadec-9-enoyl-KDO2-lipid IV(A) <=> Palmitoleoyl-myristoyl-KDO2-lipid A + Acyl-carrier protein (R12197, EC 2.3.1.243). Catalysed by lauroyl-Kdo2-lipid IVA myristoyltransferase: msbB.
- Undecaprenyl phosphate alpha-L-Ara4N + KDO2-lipid A => alpha-Kdo-(2->4)-alpha-Kdo-(2->6)-[4-P-L-Ara4N]-lipid A. KDO2-lipid A + Undecaprenyl phosphate alpha-L-Ara4N <=> alpha-Kdo-(2->4)-alpha-Kdo-(2->6)-[4-P-L-Ara4N]-lipid A + di-trans,poly-cis-Undecaprenyl phosphate (R09781, EC 2.4.2.43). Catalysed by 4-amino-4-deoxy-L-arabinose transferase: yfbI.
- KDO2-lipid A => KDO2-lipid A 1-diphosphate. di-trans,poly-cis-Undecaprenyl diphosphate + KDO2-lipid A <=> di-trans,poly-cis-Undecaprenyl phosphate + KDO2-lipid A 1-diphosphate (R11186, EC 2.7.4.29). Catalysed by Kdo2-lipid A phosphotransferase: EJP617_33640.
- KDO2-lipid A => PEtN-KDO2-lipid A. Phosphatidylethanolamine + KDO2-lipid A <=> 1,2-Diacyl-sn-glycerol + PEtN-KDO2-lipid A (R11204, EC 2.7.8.42). Catalysed by KDO II ethanolaminephosphotransferase: EJP617_10880.
- KDO2-lipid A => KDO2-lipid A 1-(2-aminoethyl diphosphate). Phosphatidylethanolamine + KDO2-lipid A <=> Diacylglycerol + KDO2-lipid A 1-(2-aminoethyl diphosphate) (R11555, EC 2.7.8.43). Catalysed by lipid A ethanolaminephosphotransferase: pmrC.
- KDO2-lipid A 1-(2-aminoethyl diphosphate) => KDO2-lipid A 1,4'-bis(2-aminoethyl diphosphate). Phosphatidylethanolamine + KDO2-lipid A 1-(2-aminoethyl diphosphate) <=> Diacylglycerol + KDO2-lipid A 1,4'-bis(2-aminoethyl diphosphate) (R11557, EC 2.7.8.43). Catalysed by lipid A ethanolaminephosphotransferase: pmrC.
- KDO2-lipid A => (S)-2-Hydroxymyristate-modified lipid A. KDO2-lipid A + 2-Oxoglutarate + Oxygen <=> (S)-2-Hydroxymyristate-modified lipid A + Succinate + CO2 (R12210, EC 1.14.11.-). Catalysed by beta-hydroxylase: aspH (EJP617_20490).
- KDO2-lipid A => C16-KDO2-lipid A. Palmitoylphosphatidylcholine + KDO2-lipid A <=> 2-Acyl-sn-glycero-3-phosphocholine + C16-KDO2-lipid A (R12211, EC 2.3.1.251). Catalysed by lipid IVA palmitoyltransferase: pagP.
- Octadecanoyl-[acyl-carrier protein] + H. pylori KDO2-lipid IVA <=> Stearoyl-KDO2-lipid IVA + Acyl-carrier protein (R12193, EC 2.3.1.-). Catalysed by Kdo2-lipid IVA lauroyltransferase/acyltransferase: htrB.
- 3-Deoxy-D-manno-octulosonyl-lipid IV(A) + CMP-3-deoxy-D-manno-octulosonate <=> Di[3-deoxy-D-manno-octulosonyl]-lipid IV(A) + CMP (R06285, EC 2.4.99.13). Catalysed by 3-deoxy-D-manno-octulosonic-acid transferase: kdtA.

[Other genes on the map]
- waaC (EJP617_12540): ADP-heptose:LPS heptosyl transferase I [K02841; EC 2.4.99.23]
- waaF (EJP617_12550): ADP-heptose:LPS heptosyltransferase II [K02843; EC 2.4.99.24]
- waaQ (EJP617_12480): Putative heptosyl III transferase WaaQ (Glycosyl transferase, family 9) [K02849; EC 2.4.99.25]
- EJP617_12470: Glycosyl transferase, group 1 [K02844; EC 2.4.1.-]

[Modules complete in this genome]
- KDO2-lipid A biosynthesis, Raetz pathway, LpxL-LpxM type (M00060)
